EICOSANOID METABOLISM in an organism or community that the file does not name
Subsystem of Skeletal Muscle ['T1(81365)'] (ACabbia/tissueModels-distance), a genome-scale metabolic model of an organism or community that the file does not name. It holds 90 reactions and 42 genes.
The model file names no subsystems; reactions are grouped by the subsystem or pathway that their identifiers have in BiGG, VMH, KEGG or MetaCyc, so a group may be only a fragment of its pathway.

1. Arachidonate 5-lipoxygenase, EC 1.13.11.34
   5(S)-HPETE(1-) => H2O + leukotriene A4(1-)  (cytoplasm)
   Genes: HGNC:435

2. Leukotriene A-4 hydrolase, EC 3.3.2.6
   H2O + leukotriene A4(1-) => leukotriene B4(1-)  (cytoplasm)
   Genes: HGNC:6710

3. RE3010
   leukotriene B4(1-) + NAD(1-) <=> 12-dehydro-leukotriene B4 + H+ + NADH(2-)  (cytoplasm)
   Genes: HGNC:1548 or HGNC:1549

4. Leukotriene C4 synthase, EC 4.4.1.20
   glutathionate(1-) + leukotriene A4(1-) => leukotriene C4(2-)  (endoplasmic reticulum)
   Genes: HGNC:6719 or HGNC:7063 or HGNC:7064

5. Gamma-glutamyltransferase 5, EC 3.4.19.14
   H2O + leukotriene C4(2-) <=> L-glutamate(1-) + leukotriene D4  (endoplasmic reticulum)
   Genes: HGNC:4260

6. cytochrome p450 leukotriene B4
   20-hydroxy-leukotriene B4(1-) + NADPH(4-) + 1.5 dioxygen => 2 H2O + 20-hydroxy-20-oxoleukotriene B4(2-) + NADP(3-)  (endoplasmic reticulum)

7. RE3012
   20-oxoleukotriene B4 + H2O + NAD(1-) <=> 2 H+ + 20-hydroxy-20-oxoleukotriene B4(2-) + NADH(2-)  (endoplasmic reticulum)
   Genes: HGNC:403 or HGNC:405

8. RE3562
   ATP(4-) + coenzyme A(4-) + 20-hydroxy-20-oxoleukotriene B4(2-) <=> 20-CoA-20-oxo-leukotriene B4 + AMP(2-) + diphosphate(3-)  (endoplasmic reticulum)
   Genes: HGNC:10996 or HGNC:16496 or HGNC:16526 or HGNC:3569 or HGNC:3570 or HGNC:3571

9. RE3335
   6,7-dihydro-5-oxo-12-epi-leukotriene B + ATP(4-) + coenzyme A(4-) <=> 5-oxo-12(R)-hydroxy-eicosa-8E,10E,14Z-trienoyl-CoA + AMP(2-) + diphosphate(3-)  (endoplasmic reticulum)
   Genes: HGNC:10996 or HGNC:16496 or HGNC:16526 or HGNC:3569 or HGNC:3570 or HGNC:3571

10. RE3345
   6,7-dihydro-5-oxo-12-epi-leukotriene B + ATP(4-) + coenzyme A(4-) <=> 5-oxo-12(S)-hydroxy-eicosa-8E,10E,14Z-trienoyl-CoA + AMP(2-) + diphosphate(3-)  (endoplasmic reticulum)
   Genes: HGNC:10996 or HGNC:16496 or HGNC:16526 or HGNC:3569 or HGNC:3570 or HGNC:3571

11. RE3446
   10,11-dihydro-12-epi-leukotriene B4 + ATP(4-) + coenzyme A(4-) <=> 10,11-dihydro-LTB4-CoA + AMP(2-) + diphosphate(3-)  (endoplasmic reticulum)
   Genes: HGNC:10996 or HGNC:16496 or HGNC:16526 or HGNC:3569 or HGNC:3570 or HGNC:3571

12. RE3011
   20-hydroxy-leukotriene B4(1-) + NAD(1-) <=> 20-oxoleukotriene B4 + H+ + NADH(2-)  (endoplasmic reticulum)

13. Prostaglandin-H2 D-isomerase [Precursor], EC 5.3.99.2
   prostaglandin H2(1-) <=> prostaglandin D2(1-)  (cytoplasm)
   Genes: HGNC:17890 or HGNC:9592

14. Prostaglandin-H2 D-isomerase [Precursor], EC 5.3.99.2
   prostaglandin H2(1-) <=> prostaglandin D2(1-)  (endoplasmic reticulum)
   Genes: HGNC:17890 or HGNC:9592

15. RE1818
   12-dehydro-leukotriene B4 + glutathionate(1-) <=> 12-oxo-c-LTB3  (endoplasmic reticulum)
   Genes: HGNC:7061 or HGNC:7063 or HGNC:7064

16. RE2051
   1-lyso-2-arachidonoyl-phosphatidate + H2O <=> 2-arachidonoylglycerol + phosphate  (cytoplasm)
   Genes: HGNC:9228 or HGNC:9229

17. RE2051
   1-lyso-2-arachidonoyl-phosphatidate + H2O <=> 2-arachidonoylglycerol + phosphate  (Golgi apparatus)
   Genes: HGNC:9229

18. RE2051
   1-lyso-2-arachidonoyl-phosphatidate + H2O <=> 2-arachidonoylglycerol + phosphate  (endoplasmic reticulum)
   Genes: HGNC:9229

19. RE2360
   acetyl-CoA(4-) + leukotriene E4(1-) <=> N-acetyl-leukotriene E4 + coenzyme A(4-) + H+  (nucleus)
   Genes: HGNC:18704

20. RE3010
   leukotriene B4(1-) + NAD(1-) <=> 12-dehydro-leukotriene B4 + H+ + NADH(2-)  (mitochondrion)
   Genes: HGNC:16985

21. RE1818
   12-dehydro-leukotriene B4 + glutathionate(1-) <=> 12-oxo-c-LTB3  (mitochondrion)
   Genes: HGNC:16906 or HGNC:4643 or HGNC:7061

22. RE1819
   12-oxo-c-LTB3 + H+ + NADPH(4-) <=> 10,11-dihydro-12R-hydroxy-leukotriene C4 + NADP(3-)  (mitochondrion)
   Genes: HGNC:16985

23. RE3307
   6E-12-epi-leukotriene B4 + NADP(3-) <=> 5-oxo-6E-12-epi-leukotriene B4 + H+ + NADPH(4-)  (mitochondrion)
   Genes: HGNC:16985

24. RE3432
   10,11-dihydro-12-oxo-LTB4 + H+ + NADPH(4-) <=> 10,11-dihydro-12-epi-leukotriene B4 + NADP(3-)  (mitochondrion)
   Genes: HGNC:16985

25. RE3446
   10,11-dihydro-12-epi-leukotriene B4 + ATP(4-) + coenzyme A(4-) <=> 10,11-dihydro-LTB4-CoA + AMP(2-) + diphosphate(3-)  (mitochondrion)
   Genes: HGNC:16496 or HGNC:16526 or HGNC:3569 or HGNC:3570 or HGNC:3571

26. RE3335
   6,7-dihydro-5-oxo-12-epi-leukotriene B + ATP(4-) + coenzyme A(4-) <=> 5-oxo-12(R)-hydroxy-eicosa-8E,10E,14Z-trienoyl-CoA + AMP(2-) + diphosphate(3-)  (mitochondrion)
   Genes: HGNC:16496 or HGNC:16526 or HGNC:3569 or HGNC:3570 or HGNC:3571

27. RE3345
   6,7-dihydro-5-oxo-12-epi-leukotriene B + ATP(4-) + coenzyme A(4-) <=> 5-oxo-12(S)-hydroxy-eicosa-8E,10E,14Z-trienoyl-CoA + AMP(2-) + diphosphate(3-)  (mitochondrion)
   Genes: HGNC:16496 or HGNC:16526 or HGNC:3569 or HGNC:3570 or HGNC:3571

28. RE3562
   ATP(4-) + coenzyme A(4-) + 20-hydroxy-20-oxoleukotriene B4(2-) <=> 20-CoA-20-oxo-leukotriene B4 + AMP(2-) + diphosphate(3-)  (mitochondrion)
   Genes: HGNC:16496 or HGNC:16526 or HGNC:3569 or HGNC:3570 or HGNC:3571

29. RE3596
   12-oxo-20-carboxy-leukotriene B4 + H+ + NADPH(4-) <=> 12-oxo-10,11-dihydro-20-COOH-LTB4 + NADP(3-)  (mitochondrion)
   Genes: HGNC:16985

30. RE3597
   H+ + 20-hydroxy-20-oxoleukotriene B4(2-) + NADPH(4-) <=> 20-COOH-10,11-dihydro-LTB4 + NADP(3-)  (mitochondrion)
   Genes: HGNC:16985

31. RE3011
   20-hydroxy-leukotriene B4(1-) + NAD(1-) <=> 20-oxoleukotriene B4 + H+ + NADH(2-)  (mitochondrion)
   Genes: HGNC:16354

32. RE3012
   20-oxoleukotriene B4 + H2O + NAD(1-) <=> 2 H+ + 20-hydroxy-20-oxoleukotriene B4(2-) + NADH(2-)  (mitochondrion)
   Genes: HGNC:404 or HGNC:407 or HGNC:877

33. RE3338
   3(S),12(R)-dihydroxy-5-oxo-eicosa-8E,10E,14Z-trienoyl-CoA + NAD(1-) <=> 3,5-dioxo-12(R)-hydroxy-eicosa-8E,10E,14Z-trienoyl-CoA + H+ + NADH(2-)  (mitochondrion)
   Genes: HGNC:3247 or HGNC:4799 or HGNC:4800 or HGNC:5213

34. RE3336
   3,5-dioxo-12(R)-hydroxy-eicosa-8E,10E,14Z-trienoyl-CoA + coenzyme A(4-) <=> 3-oxo-10(R)-hydroxy-octadeca-6E,8E,12Z-trienoyl-CoA + acetyl-CoA(4-)  (mitochondrion)
   Genes: HGNC:4801 or HGNC:4803 or HGNC:83

35. RE3339
   3-oxo-10(R)-hydroxy-octadeca-6E,8E,12Z-trienoyl-CoA + H2O <=> 3-oxo-10(R)-hydroxy-octadeca-6E,8E,12Z-trienoate + coenzyme A(4-) + H+  (mitochondrion)
   Genes: HGNC:18431 or HGNC:24157

36. RE3342
   3,5-dioxo-12(S)-hydroxy-eicosa-8E,10E,14Z-trienoyl-CoA + coenzyme A(4-) <=> 3-oxo-10(S)-hydroxy-octadeca-6E,8E,12Z-trienoyl-CoA + acetyl-CoA(4-)  (mitochondrion)
   Genes: HGNC:4801 or HGNC:4803 or HGNC:83

37. RE3343
   3-oxo-10(S)-hydroxy-octadeca-6E,8E,12Z-trienoyl-CoA + H2O <=> 3-oxo-10(S)-hydroxy-octadeca-6E,8E,12Z-trienoate + coenzyme A(4-) + H+  (mitochondrion)
   Genes: HGNC:18431 or HGNC:24157

38. RE3443
   3-oxo-5(S),12(R)-dihydroxy-eicosa-8-trans-6,14-cis-trienoyl-CoA + coenzyme A(4-) <=> 3(S),10(R)-OH-octadeca-6-trans-4,12-cis-trienoyl-CoA + acetyl-CoA(4-)  (mitochondrion)
   Genes: HGNC:4801 or HGNC:4803 or HGNC:83

39. RE3444
   3(S),10(R)-OH-octadeca-6-trans-4,12-cis-trienoyl-CoA + H2O <=> 3(S),10(R)-OH-octadeca-6-trans-4,12-cis-trienoate + coenzyme A(4-) + H+  (mitochondrion)
   Genes: HGNC:18431 or HGNC:24157

40. RE3559
   18,20-dioxo-20-CoA-leukotriene B4 + coenzyme A(4-) <=> 18-CoA-18-oxo-dinorleukotriene B4 + acetyl-CoA(4-)  (mitochondrion)
   Genes: HGNC:4801 or HGNC:4803 or HGNC:83

41. RE3560
   18-CoA-18-oxo-dinorleukotriene B4 + H2O <=> omega-carboxy-trinor-leukotriene B4 + coenzyme A(4-) + H+  (mitochondrion)
   Genes: HGNC:18431 or HGNC:24157

42. RE3340
   3(S),12(S)-dihydroxy-5-oxo-eicosa-8E,10E,14Z-trienoyl-CoA + NAD(1-) <=> 3,5-dioxo-12(S)-hydroxy-eicosa-8E,10E,14Z-trienoyl-CoA + H+ + NADH(2-)  (mitochondrion)
   Genes: HGNC:3247 or HGNC:4799 or HGNC:4800 or HGNC:5213

43. RE3448
   3(S),5(S),12(R)-trihydroxy-eicosa-8-trans-6,14-cis-trienoyl-CoA + NAD(1-) <=> 3-oxo-5(S),12(R)-dihydroxy-eicosa-8-trans-6,14-cis-trienoyl-CoA + H+ + NADH(2-)  (mitochondrion)
   Genes: HGNC:3247 or HGNC:4799 or HGNC:4800 or HGNC:5213

44. RE3564
   20-CoA-20-oxo-18R-hydroxyleucotriene B4 + NAD(1-) <=> 18,20-dioxo-20-CoA-leukotriene B4 + H+ + NADH(2-)  (mitochondrion)
   Genes: HGNC:3247 or HGNC:4799 or HGNC:4800 or HGNC:5213

45. RE3335
   6,7-dihydro-5-oxo-12-epi-leukotriene B + ATP(4-) + coenzyme A(4-) <=> 5-oxo-12(R)-hydroxy-eicosa-8E,10E,14Z-trienoyl-CoA + AMP(2-) + diphosphate(3-)  (peroxisome)
   Genes: HGNC:10996 or HGNC:16496 or HGNC:16526 or HGNC:3569 or HGNC:3570 or HGNC:3571

46. RE3345
   6,7-dihydro-5-oxo-12-epi-leukotriene B + ATP(4-) + coenzyme A(4-) <=> 5-oxo-12(S)-hydroxy-eicosa-8E,10E,14Z-trienoyl-CoA + AMP(2-) + diphosphate(3-)  (peroxisome)
   Genes: HGNC:10996 or HGNC:16496 or HGNC:16526 or HGNC:3569 or HGNC:3570 or HGNC:3571

47. RE3446
   10,11-dihydro-12-epi-leukotriene B4 + ATP(4-) + coenzyme A(4-) <=> 10,11-dihydro-LTB4-CoA + AMP(2-) + diphosphate(3-)  (peroxisome)
   Genes: HGNC:10996 or HGNC:16496 or HGNC:16526 or HGNC:3569 or HGNC:3570 or HGNC:3571

48. RE3562
   ATP(4-) + coenzyme A(4-) + 20-hydroxy-20-oxoleukotriene B4(2-) <=> 20-CoA-20-oxo-leukotriene B4 + AMP(2-) + diphosphate(3-)  (peroxisome)
   Genes: HGNC:10996 or HGNC:16496 or HGNC:16526 or HGNC:3569 or HGNC:3570 or HGNC:3571

49. RE3577
   20-COOH-leukotriene E4 + ATP(4-) + coenzyme A(4-) <=> CoA-20-COOH-LTE4 + AMP(2-) + diphosphate(3-)  (peroxisome)
   Genes: HGNC:10996 or HGNC:16496 or HGNC:16526 or HGNC:3569 or HGNC:3570 or HGNC:3571

50. RE3337
   5-oxo-12(R)-hydroxy-eicosa-2E,8E,10E,14Z-tetraenoyl-CoA + H2O <=> 3(S),12(R)-dihydroxy-5-oxo-eicosa-8E,10E,14Z-trienoyl-CoA  (mitochondrion)
   Genes: HGNC:3151 or HGNC:3247 or HGNC:4801 or HGNC:4803

51. RE3344
   5-oxo-12(S)-hydroxy-eicosa-2E,8E,10E,14Z-tetraenoyl-CoA + H2O <=> 3(S),12(S)-dihydroxy-5-oxo-eicosa-8E,10E,14Z-trienoyl-CoA  (mitochondrion)
   Genes: HGNC:3151 or HGNC:3247 or HGNC:4801 or HGNC:4803

52. RE3447
   5(S),12(R)-dihydroxy-eicosa-2,8-trans-6,14-cis-tetraenoyl-CoA + H2O <=> 3(S),5(S),12(R)-trihydroxy-eicosa-8-trans-6,14-cis-trienoyl-CoA  (mitochondrion)
   Genes: HGNC:3151 or HGNC:3247 or HGNC:4801 or HGNC:4803

53. RE3496
   PGH3 + H+ <=> prostaglandin E3  (nucleus)
   Genes: HGNC:16049

54. RE3500
   5(S),6(S)-epoxy-15(R)-HEPE + H2O <=> 15-epi-lipoxin B5  (endoplasmic reticulum)
   Genes: HGNC:3401

55. RE3532
   9-deoxy-delta12-PGD2 + glutathionate(1-) <=> S-(9-deoxy-delta12-PGD2)-glutathione  (mitochondrion)
   Genes: HGNC:16906 or HGNC:4643 or HGNC:7061

56. RE3532
   9-deoxy-delta12-PGD2 + glutathionate(1-) <=> S-(9-deoxy-delta12-PGD2)-glutathione  (endoplasmic reticulum)
   Genes: HGNC:7061 or HGNC:7063 or HGNC:7064

57. RE3533
   prostaglandin J2 + glutathionate(1-) <=> S-(PGJ2)-glutathione  (mitochondrion)
   Genes: HGNC:16906 or HGNC:4643 or HGNC:7061

58. RE3533
   prostaglandin J2 + glutathionate(1-) <=> S-(PGJ2)-glutathione  (endoplasmic reticulum)
   Genes: HGNC:7061 or HGNC:7063 or HGNC:7064

59. RE3534
   delta12-Prostaglandin J2 + glutathionate(1-) <=> S-(9-deoxy-delta9,12-PGD2)-glutathione  (mitochondrion)
   Genes: HGNC:16906 or HGNC:4643 or HGNC:7061

60. RE3534
   delta12-Prostaglandin J2 + glutathionate(1-) <=> S-(9-deoxy-delta9,12-PGD2)-glutathione  (endoplasmic reticulum)
   Genes: HGNC:7061 or HGNC:7063 or HGNC:7064

61. RE3554
   prostaglandin A2 + glutathionate(1-) <=> S-(PGA2)-glutathione + H+  (mitochondrion)
   Genes: HGNC:16906 or HGNC:4643 or HGNC:7061

62. RE3554
   prostaglandin A2 + glutathionate(1-) <=> S-(PGA2)-glutathione + H+  (endoplasmic reticulum)
   Genes: HGNC:7061 or HGNC:7063 or HGNC:7064

63. RE3557
   prostaglandin A1(1-) + glutathionate(1-) <=> S-(PGA1)-glutathione  (mitochondrion)
   Genes: HGNC:16906 or HGNC:4643 or HGNC:7061

64. RE3557
   prostaglandin A1(1-) + glutathionate(1-) <=> S-(PGA1)-glutathione  (endoplasmic reticulum)
   Genes: HGNC:7061 or HGNC:7063 or HGNC:7064

65. RE3563
   18E-20-oxo-20-CoA-LTB4 + H2O <=> 20-CoA-20-oxo-18R-hydroxyleucotriene B4  (mitochondrion)
   Genes: HGNC:3151 or HGNC:3247 or HGNC:4801 or HGNC:4803

66. RE3575
   CoA-20-COOH-18-oxo-LTE4 + coenzyme A(4-) <=> CoA-omega-COOH-dinor-LTE4 + acetyl-CoA(4-)  (peroxisome)
   Genes: HGNC:82

67. RE3336
   3,5-dioxo-12(R)-hydroxy-eicosa-8E,10E,14Z-trienoyl-CoA + coenzyme A(4-) <=> 3-oxo-10(R)-hydroxy-octadeca-6E,8E,12Z-trienoyl-CoA + acetyl-CoA(4-)  (peroxisome)
   Genes: HGNC:82

68. RE3342
   3,5-dioxo-12(S)-hydroxy-eicosa-8E,10E,14Z-trienoyl-CoA + coenzyme A(4-) <=> 3-oxo-10(S)-hydroxy-octadeca-6E,8E,12Z-trienoyl-CoA + acetyl-CoA(4-)  (peroxisome)
   Genes: HGNC:82

69. RE3443
   3-oxo-5(S),12(R)-dihydroxy-eicosa-8-trans-6,14-cis-trienoyl-CoA + coenzyme A(4-) <=> 3(S),10(R)-OH-octadeca-6-trans-4,12-cis-trienoyl-CoA + acetyl-CoA(4-)  (peroxisome)
   Genes: HGNC:82

70. RE3559
   18,20-dioxo-20-CoA-leukotriene B4 + coenzyme A(4-) <=> 18-CoA-18-oxo-dinorleukotriene B4 + acetyl-CoA(4-)  (peroxisome)
   Genes: HGNC:82

71. RE1818
   12-dehydro-leukotriene B4 + glutathionate(1-) <=> 12-oxo-c-LTB3  (peroxisome)
   Genes: HGNC:16906

72. RE1819
   12-oxo-c-LTB3 + H+ + NADPH(4-) <=> 10,11-dihydro-12R-hydroxy-leukotriene C4 + NADP(3-)  (peroxisome)
   Genes: HGNC:16985

73. RE3307
   6E-12-epi-leukotriene B4 + NADP(3-) <=> 5-oxo-6E-12-epi-leukotriene B4 + H+ + NADPH(4-)  (peroxisome)
   Genes: HGNC:16985

74. RE3432
   10,11-dihydro-12-oxo-LTB4 + H+ + NADPH(4-) <=> 10,11-dihydro-12-epi-leukotriene B4 + NADP(3-)  (peroxisome)
   Genes: HGNC:16985

75. RE3502
   5-HEPE + NADP(3-) <=> 5-oxo-EPE + H+ + NADPH(4-)  (peroxisome)
   Genes: HGNC:16985

76. RE3596
   12-oxo-20-carboxy-leukotriene B4 + H+ + NADPH(4-) <=> 12-oxo-10,11-dihydro-20-COOH-LTB4 + NADP(3-)  (peroxisome)
   Genes: HGNC:16985

77. RE3597
   H+ + 20-hydroxy-20-oxoleukotriene B4(2-) + NADPH(4-) <=> 20-COOH-10,11-dihydro-LTB4 + NADP(3-)  (peroxisome)
   Genes: HGNC:16985

78. RE1819
   12-oxo-c-LTB3 + H+ + NADPH(4-) <=> 10,11-dihydro-12R-hydroxy-leukotriene C4 + NADP(3-)  (cytoplasm)
   Genes: HGNC:1548 or HGNC:1549

79. RE3307
   6-trans-leukotriene B4 + NADP(3-) <=> 5-oxo-6-trans-leukotriene B4 + H+ + NADPH(4-)  (cytoplasm)
   Genes: HGNC:1548 or HGNC:1549

80. RE3432
   10,11-dihydro-12-oxo-LTB4 + H+ + NADPH(4-) <=> 10,11-dihydro-leukotriene B4 + NADP(3-)  (cytoplasm)
   Genes: HGNC:1548 or HGNC:1549

81. RE3502
   5-HEPE + NADP(3-) <=> 5-oxo-EPE + H+ + NADPH(4-)  (cytoplasm)
   Genes: HGNC:1548 or HGNC:1549

82. RE3596
   12-oxo-20-carboxy-leukotriene B4 + H+ + NADPH(4-) <=> 12-oxo-10,11-dihydro-20-COOH-LTB4 + NADP(3-)  (cytoplasm)
   Genes: HGNC:1548 or HGNC:1549

83. RE3597
   H+ + 20-hydroxy-20-oxoleukotriene B4(2-) + NADPH(4-) <=> 20-COOH-10,11-dihydro-LTB4 + NADP(3-)  (cytoplasm)
   Genes: HGNC:1548 or HGNC:1549

84. RE3010
   leukotriene B4(1-) + NAD(1-) <=> 12-dehydro-leukotriene B4 + H+ + NADH(2-)  (peroxisome)
   Genes: HGNC:16985

85. RE3338
   3(S),12(R)-dihydroxy-5-oxo-eicosa-8E,10E,14Z-trienoyl-CoA + NAD(1-) <=> 3,5-dioxo-12(R)-hydroxy-eicosa-8E,10E,14Z-trienoyl-CoA + H+ + NADH(2-)  (peroxisome)
   Genes: HGNC:3247 or HGNC:5213

86. RE3340
   3(S),12(S)-dihydroxy-5-oxo-eicosa-8E,10E,14Z-trienoyl-CoA + NAD(1-) <=> 3,5-dioxo-12(S)-hydroxy-eicosa-8E,10E,14Z-trienoyl-CoA + H+ + NADH(2-)  (peroxisome)
   Genes: HGNC:3247 or HGNC:5213

87. RE3448
   3(S),5(S),12(R)-trihydroxy-eicosa-8-trans-6,14-cis-trienoyl-CoA + NAD(1-) <=> 3-oxo-5(S),12(R)-dihydroxy-eicosa-8-trans-6,14-cis-trienoyl-CoA + H+ + NADH(2-)  (peroxisome)
   Genes: HGNC:3247 or HGNC:5213

88. RE3564
   20-CoA-20-oxo-18R-hydroxyleucotriene B4 + NAD(1-) <=> 18,20-dioxo-20-CoA-leukotriene B4 + H+ + NADH(2-)  (peroxisome)
   Genes: HGNC:3247 or HGNC:5213

89. RE3572
   CoA-20-COOH-18-oxo-LTE4 + H+ + NADH(2-) <=> 18(R)-hydroxy-20-oxo-20-CoA-LTE4 + NAD(1-)  (peroxisome)
   Genes: HGNC:3247 or HGNC:5213

90. RE3573
   16,18-oxo-18-CoA-dinor-LTE4 + H+ + NADH(2-) <=> 16(S)-hydroxy-18-oxo-18-CoA-LTE4 + NAD(1-)  (peroxisome)
   Genes: HGNC:3247 or HGNC:5213

Genes: HGNC:435, HGNC:4260, HGNC:6710, HGNC:6719, HGNC:7063, HGNC:7064, HGNC:17890, HGNC:9592, HGNC:16906, HGNC:4643, HGNC:7061, HGNC:1548, HGNC:1549, HGNC:16985, HGNC:9228, HGNC:9229, HGNC:18704, HGNC:16354, HGNC:404, HGNC:407, HGNC:877, HGNC:403, HGNC:405, HGNC:16496, HGNC:16526, HGNC:3569, HGNC:3570, HGNC:3571, HGNC:10996, HGNC:4801, HGNC:4803, HGNC:83, HGNC:82, HGNC:3151, HGNC:3247, HGNC:4799, HGNC:4800, HGNC:5213, HGNC:18431, HGNC:24157, HGNC:16049, HGNC:3401